GCA_000026225.1 (dienerlab/2026_strain_course): taurine biosynthesis II
Organism: an organism or community that the file does not name
5 reactions and 2 genes.

- H2O + NAD + Hypotaurine <=> H+ + NADH + Taurine in the cytosol. hypotaurine:NAD+ oxidoreductase (EC 1.14.13.8), encoded by CU928158_2_2674.
- H+ + O2 + NADPH + N,N-Dimethylaniline <=> H2O + NADP + N,N-Dimethylaniline N-oxide in the cytosol. N,N-dimethylaniline,NADPH:oxygen oxidoreductase(N-oxide-forming) (EC 1.14.13.8), encoded by CU928158_2_2674.
- O2 + NADH + (CH3)3N => H2O + NAD + (CH3)3NO in the cytosol. N,N,N-trimethylamine,NADPH:oxygen oxidoreductase (N-oxide-forming) (EC 1.14.13.8), encoded by CU928158_2_2674.
- O2 + NADPH + Tamoxifen <=> H2O + NADP + Tamoxifen N-oxide in the cytosol. tamoxifen,NADPH:oxygen oxidoreductase (N-oxide-forming) (EC 1.14.13.8), encoded by CU928158_2_2674.
- ATP + L-Cysteine + 4-phosphopantothenate => PPi + 2 H+ + AMP + (R)-4'-Phosphopantothenoyl-L-cysteine in the cytosol. (R)-4'-Phosphopantothenate:L-cysteine ligase (EC 6.3.2.5), encoded by CU928158_2_3715.